One subsystem of 1777880.0 (lanl/friendlyNets), a genome-scale metabolic model of Streptococcus sp. DD12: 3 reactions and 2 genes.
The model file names no subsystems; reactions are grouped by the subsystem or pathway that their identifiers have in BiGG, VMH, KEGG or MetaCyc, so a group may be only a fragment of its pathway.

reaction | equation | compartment | EC | gene rule | PMID
ATP:D-fructose-6-phosphate 1-phosphotransferase | D-fructose-6-phosphate + ATP → D-fructose-1,6-bisphosphate + ADP + H+ | cytosol | 2.7.1.11 | WP_066914409.1 | -
D-fructose-1,6-bisphosphate D-glyceraldehyde-3-phosphate-lyase (glycerone-phosphate-forming) | D-fructose-1,6-bisphosphate ⇌ Glycerone-phosphate + Glyceraldehyde3-phosphate | cytosol | 4.1.2.13 | WP_066916953.1 | -
S-(hydroxymethyl)glutathione synthase | Formaldehyde + GSH ⇌ S-(Hydroxymethyl)glutathione | cytosol | 4.4.1.22 | - | -

Genes: WP_066914409.1, WP_066916953.1

Subsystem: Methane metabolism